Cardiolipin Biosynthesis CL(13:0/21:0/i-21:0/25:0) (SMP0270328)

Organism: Mus musculus
Category: Metabolite Pathway / Metabolic

Summary
Cardiolipin (CL) is an important component of the inner mitochondrial membrane where it constitutes about 20% of the total lipid composition. It is essential for the optimal function of numerous enzymes that are involved in mitochondrial energy metabolism (Wikipedia). Cardiolipin biosynthesis occurs mainly in the mitochondria, but there also exists an alternative synthesis route for CDP-diacylglycerol that takes place in the endoplasmic reticulum. This second route may supplement this pathway. All membrane-localized enzymes are coloured dark green in the image. First, dihydroxyacetone phosphate (or glycerone phosphate) from glycolysis is used by the cytosolic enzyme glycerol-3-phosphate dehydrogenase [NAD(+)] to synthesize sn-glycerol 3-phosphate. Second, the mitochondrial outer membrane enzyme glycerol-3-phosphate acyltransferase esterifies an acyl-group to the sn-1 position of sn-glycerol 3-phosphate to form 1-acyl-sn-glycerol 3-phosphate (lysophosphatidic acid or LPA). Third, the enzyme 1-acyl-sn-glycerol-3-phosphate acyltransferase converts LPA into phosphatidic acid (PA or 1,2-diacyl-sn-glycerol 3-phosphate) by esterifying an acyl-group to the sn-2 position of the glycerol backbone. PA is then transferred to the inner mitochondrial membrane to continue cardiolipin synthesis. Fourth, magnesium-dependent phosphatidate cytidylyltransferase catalyzes the conversion of PA into CDP-diacylglycerol. Fifth, CDP-diacylglycerol--glycerol-3-phosphate 3-phosphatidyltransferase synthesizes phosphatidylglycerophosphate (PGP). Sixth, phosphatidylglycerophosphatase and protein-tyrosine phosphatase dephosphorylates PGP to form phosphatidylglycerol (PG). Last, cardiolipin synthase catalyzes the synthesis of cardiolipin by transferring a phosphatidyl group from a second CDP-diacylglycerol to PG. It requires a divalent metal cation cofactor.

References
PMID 3027100, PMID 3755721, PMID 3015943, PMID 1721057, PMID 16682971, PMID 16141072